pairedModel_1A01_Kbase.sbml_3B05_Kbase (ashi198/FBA_analysis): Reactions with no subsystem (part 8 of 9)
Organism: an organism or community that the file does not name
2232 reactions.

reaction | equation | compartment | EC | gene rule | PMID
UDP N acetyl D glucosamine N acetyl alpha D muramyloyl L Ala gamma D Glu L Lys D Ala D Ala diphosphoundecaprenol 4 beta N acetylglucosaminlytransferase | UDP N acetylglucosamine + MurAcoyl L Ala D gamma Glu L Lys D Ala D Ala diphospho undecaprenol <-> UDP + Undecaprenyl diphospho N acetylmuramoyl N acetylglucosamine L alanyl gamma D glutamyl L lysyl D alanyl D alanine | cytosol_0 | - | - | -
Undecaprenyl diphospho N acetylmuramoyl N acetylglucosamine L alanyl gamma D glutamyl L lysyl D alanyl D alanine ammonia ligase ADP forming | ATP + NH3 + Undecaprenyl diphospho N acetylmuramoyl N acetylglucosamine L alanyl gamma D glutamyl L lysyl D alanyl D alanine -> H plus + ADP + Phosphate + Undecaprenyl diphospho N acetylmuramoyl N acetylglucosamine L alanyl D isoglutaminyl L lysyl D alanyl D alanine | cytosol_0 | - | - | -
Lauroyl CoA acetyl CoA C acyltransferase | Acetyl CoA + Lauroyl CoA <-> CoA + 3 Oxotetradecanoyl CoA | cytosol_0 | - | - | -
1R 6R 6 hydroxy 2 succinylcyclohexa 2 4 diene 1 carboxylate hydrolyase 2 succinylbenzoate forming | SHCHC -> H2O + Succinylbenzoate | cytosol_0 | - | - | -
O Succinylbenzoate CoA ligase AMP forming | ATP + CoA + Succinylbenzoate -> PPi + H plus + AMP + Succinylbenzoyl CoA | cytosol_0 | - | - | -
O Succinylbenzoyl CoA 1 4 dihydroxy 2 naphthoate lyase | Succinylbenzoyl CoA -> CoA + 1 4 Dihydroxy 2 naphthoate | cytosol_0 | - | - | -
1 4 dihydroxy 2 naphthoate octaprenyltransferase | Farnesylfarnesylgeraniol + 1 4 Dihydroxy 2 naphthoate -> PPi + CO2 + 2 Demethylmenaquinol 8 | cytosol_0 | - | - | -
heptosyltransferase III LPS core synthesis | ADP L glycero D manno heptose + phospho heptosyl heptosyl kdo2 lipidA -> ADP + heptosyl phospho heptosyl heptosyl kdo2 lipidA | cytosol_0 | - | - | -
LPS heptose kinase II LPS core synthesis | ATP + heptosyl phospho heptosyl heptosyl kdo2 lipidA -> H plus + ADP + phospho heptosyl phospho heptosyl heptosyl kdo2 lipidA | cytosol_0 | - | - | -
3 deoxy D manno octulosonic acid transferase III LPS core biosynthesis | CMP KDO + phospho heptosyl phospho heptosyl heptosyl kdo2 lipidA -> H plus + CMP + kdo phospho heptosyl phospho heptosyl heptosyl kdo2 lipidA | cytosol_0 | - | - | -
Isopentenyl diphosphate delta3 delta2 isomerase | Isopentenyldiphosphate <-> DMAPP | cytosol_0 | - | - | -
GPPSYN RXN | Isopentenyldiphosphate + DMAPP -> PPi + H plus + Geranyldiphosphate | cytosol_0 | - | - | -
Geranyl diphosphate isopentenyl diphosphate geranyltrans transferase | Isopentenyldiphosphate + Geranyldiphosphate -> PPi + H plus + Farnesyldiphosphate | cytosol_0 | - | - | -
Farnesyl diphosphate Isopentenyl diphosphate farnesyl cistransferase | Isopentenyldiphosphate + Farnesyldiphosphate -> PPi + H plus + trans trans cis Geranylgeranyl diphosphate | cytosol_0 | - | - | -
2E 6E farnesyl diphosphate isopentenyl diphosphate cistransferase adding 8 isopentenyl units | 7 Isopentenyldiphosphate + trans trans cis Geranylgeranyl diphosphate -> 7 PPi + 7 H plus + Bactoprenyl diphosphate | cytosol_0 | - | - | -
Peptidoglycan subunit synthesis | Undecaprenyl diphospho N acetylmuramoyl N acetylglucosamine L ala D glu meso 2 6 diaminopimeloyl D ala D ala + Peptidoglycan polymer n 1 subunits <-> Bactoprenyl diphosphate + Peptidoglycan polymer n subunits | cytosol_0 | - | - | -
undecaprenyl diphosphate phosphohydrolase | H2O + Bactoprenyl diphosphate -> 2 H plus + Phosphate + Undecaprenylphosphate | cytosol_0 | - | - | -
2E 6E farnesyl diphosphate isopentenyl diphosphate farnesyltranstransferase adding 5 isopentenyl units | 5 Isopentenyldiphosphate + Farnesyldiphosphate -> 5 PPi + 5 H plus + Farnesylfarnesylgeraniol | cytosol_0 | - | - | -
all trans octaprenyl diphosphate 4 hydroxybenzoate 3 octaprenyltransferase | 4 Hydroxybenzoate + Farnesylfarnesylgeraniol -> PPi + H plus + 3 Octaprenyl 4 hydroxybenzoate | cytosol_0 | - | - | -
geranylgeranyl diphosphate isopentenyl diphosphate transtransferase | Isopentenyldiphosphate + Geranylgeranyl diphosphate -> PPi + H plus + pendp | cytosol_0 | - | - | -
R05613 | Isopentenyldiphosphate + pendp -> PPi + H plus + all trans Hexaprenyl diphosphate | cytosol_0 | - | - | -
UDP N acetylmuramoyl L alanyl D glutamyl meso 2 6 diaminoheptanedioate D alanyl D alanine ligaseADP forming | ATP + UDP N acetylmuramoyl L alanyl D gamma glutamyl meso 2 6 diaminopimelate + Ala -> H plus + ADP + Phosphate + UDP N acetylmuramoyl L alanyl D glutamyl 6 carboxy L lysyl D alanyl D alanine | cytosol_0 | - | - | -
2 Deoxy 5 keto D gluconic acid 6 phosphate Dihydroxyacetone phosphate lyase | DKHP <-> 3 Oxopropanoate + Glycerone phosphate | cytosol_0 | - | - | -
glycerone phosphate phosphate lyase methylglyoxal forming | Glycerone phosphate -> Phosphate + 2 Oxopropanal | cytosol_0 | - | - | -
Glycerone phosphate phosphohydrolase | H2O + Glycerone phosphate -> Phosphate + Glycerone | cytosol_0 | - | - | -
CDP phosphohydrolase | CDP + H2O -> 2 H plus + Phosphate + CMP | cytosol_0 | - | - | -
2 Deoxycytidine diphosphate oxidized thioredoxin 2 oxidoreductase | CDP + trdrd -> H2O + dCDP + trdox | cytosol_0 | - | - | -
peptide methionine thioredoxin disulfide S oxidoreductase | H2O + trdox + Peptide L methionine <-> trdrd + Peptide L methionine R S oxide | cytosol_0 | - | - | -
AMP sulfite thioredoxin disulfide oxidoreductaseadenosine 5 phosphosulfate forming | APS + trdrd -> H plus + AMP + Sulfite + trdox | cytosol_0 | - | - | -
NTRARz | H2O + trdox + Nitrite -> trdrd + Nitrate | cytosol_0 | - | - | -
2 Deoxyadenosine 5 diphosphate oxidized thioredoxin 2 oxidoreductase | ADP + trdrd -> H2O + dADP + trdox | cytosol_0 | - | - | -
ATP dADP phosphotransferase | ATP + dADP <-> ADP + dATP | cytosol_0 | - | - | -
adenosine 3 5 bisphosphate sulfite oxidized thioredoxin oxidoreductase 3 phosphoadenosine 5 phosphosulfate forming | trdrd + 3 phosphoadenylylsulfate -> H plus + Sulfite + trdox + Adenosine 3 5 bisphosphate | cytosol_0 | - | - | -
2 Deoxyguanosine 5 diphosphate oxidized thioredoxin 2 oxidoreductase | GDP + trdrd -> H2O + trdox + dGDP | cytosol_0 | - | - | -
hydrogen peroxide reductase thioredoxin | H2O2 + trdrd -> 2 H2O + trdox | cytosol_0 | - | - | -
2 Deoxyuridine 5 diphosphate oxidized thioredoxin 2 oxidoreductase | UDP + trdrd -> H2O + trdox + dUDP | cytosol_0 | - | - | -
NADPH oxidized thioredoxin oxidoreductase | NADP + trdrd -> H plus + NADPH + trdox | cytosol_0 | - | - | -
ATP CDP phosphotransferase | ATP + CDP <-> ADP + CTP | cytosol_0 | - | - | -
4 Phosphopantothenate L cysteine ligase | L Cysteine + CTP + 4 phosphopantothenate -> PPi + 2 H plus + CMP + R 4 Phosphopantothenoyl L cysteine | cytosol_0 | - | - | -
isohexadecanoyl phosphatidate cytidylyltransferase | CTP + 1 2 diisohexadecanoyl sn glycerol 3 phosphate -> PPi + H plus + CDP 1 2 diisohexadecanoylglycerol | cytosol_0 | - | - | -
isohexadecanoyl CDPdiacylglycerol sn glycerol 3 phosphate 3 phosphatidyltransferase | CDP 1 2 diisohexadecanoylglycerol + Glycerol 3 phosphate <-> CMP + Diisohexadecanoylphosphatidylglycerophosphate | cytosol_0 | - | - | -
isohexadecanoyl Phosphatidylglycerophosphate phosphohydrolase | H2O + Diisohexadecanoylphosphatidylglycerophosphate -> H plus + Phosphate + Diisohexadecanoylphosphatidylglycerol | cytosol_0 | - | - | -
CDP diacylglycerol synthetase n C14 1 | CTP + 1 2 ditetradec 7 enoyl sn glycerol 3 phosphate -> PPi + H plus + CDP 1 2 ditetradec 7 enoylglycerol | cytosol_0 | - | - | -
Phosphatidylglycerol synthase n C14 1 | Glycerol 3 phosphate + CDP 1 2 ditetradec 7 enoylglycerol <-> CMP + Phosphatidylglycerophosphate ditetradec 7 enoyl | cytosol_0 | - | - | -
phosphatidylglycerol phosphate phosphatase periplasm n C14 1 | H2O + Phosphatidylglycerophosphate ditetradec 7 enoyl -> H plus + Phosphate + Phosphatidylglycerol ditetradec 7 enoyl | cytosol_0 | - | - | -
Phosphatidylserine syntase n C14 1 | L Serine + CDP 1 2 ditetradec 7 enoylglycerol -> 2 H plus + CMP + phosphatidylserine ditetradec 7 enoyl | cytosol_0 | - | - | -
isotetradecanoyl phosphatidate cytidylyltransferase | CTP + 1 2 diisotetradecanoyl sn glycerol 3 phosphate -> PPi + H plus + CDP 1 2 diisotetradecanoylglycerol | cytosol_0 | - | - | -
isotetradecanoyl CDPdiacylglycerol serine O phosphatidyltransferase | L Serine + CDP 1 2 diisotetradecanoylglycerol -> 2 H plus + CMP + Diisotetradecanoylphosphatidylserine | cytosol_0 | - | - | -
isotetradecanoyl CDPdiacylglycerol sn glycerol 3 phosphate 3 phosphatidyltransferase | Glycerol 3 phosphate + CDP 1 2 diisotetradecanoylglycerol <-> CMP + Diisotetradecanoylphosphatidylglycerophosphate | cytosol_0 | - | - | -
isotetradecanoyl Phosphatidylglycerophosphate phosphohydrolase | H2O + Diisotetradecanoylphosphatidylglycerophosphate -> H plus + Phosphate + Diisotetradecanoylphosphatidylglycerol | cytosol_0 | - | - | -
CDP diacylglycerol synthetase n C12 0 | CTP + 1 2 didodecanoyl sn glycerol 3 phosphate -> PPi + H plus + CDP 1 2 didodecanoylglycerol | cytosol_0 | - | - | -
Phosphatidylserine syntase n C12 0 | L Serine + CDP 1 2 didodecanoylglycerol -> 2 H plus + CMP + phosphatidylserine didodecanoyl | cytosol_0 | - | - | -
Phosphatidylglycerol synthase n C12 0 | Glycerol 3 phosphate + CDP 1 2 didodecanoylglycerol <-> CMP + Phosphatidylglycerophosphate didodecanoyl | cytosol_0 | - | - | -
phosphatidylglycerol phosphate phosphatase periplasm n C14 0 | H2O + Phosphatidylglycerophosphate didodecanoyl -> H plus + Phosphate + Phosphatidylglycerol didodecanoyl | cytosol_0 | - | - | -
anteisopentadecanoyl phosphatidate cytidylyltransferase | CTP + 1 2 dianteisopentadecanoyl sn glycerol 3 phosphate -> PPi + H plus + CDP 1 2 dianteisopentadecanoylglycerol | cytosol_0 | - | - | -
anteisopentadecanoyl CDPdiacylglycerol serine O phosphatidyltransferase | L Serine + CDP 1 2 dianteisopentadecanoylglycerol -> 2 H plus + CMP + Dianteisopentadecanoylphosphatidylserine | cytosol_0 | - | - | -
anteisopentadecanoyl CDPdiacylglycerol sn glycerol 3 phosphate 3 phosphatidyltransferase | Glycerol 3 phosphate + CDP 1 2 dianteisopentadecanoylglycerol <-> CMP + Dianteisopentadecanoylphosphatidylglycerophosphate | cytosol_0 | - | - | -
anteisopentadecanoyl Phosphatidylglycerophosphate phosphohydrolase | H2O + Dianteisopentadecanoylphosphatidylglycerophosphate -> H plus + Phosphate + Dianteisopentadecanoylphosphatidylglycerol | cytosol_0 | - | - | -
anteisoheptadecanoyl phosphatidate cytidylyltransferase | CTP + 1 2 dianteisoheptadecanoyl sn glycerol 3 phosphate -> PPi + H plus + CDP 1 2 dianteisoheptadecanoylglycerol | cytosol_0 | - | - | -
anteisoheptadecanoyl CDPdiacylglycerol serine O phosphatidyltransferase | L Serine + CDP 1 2 dianteisoheptadecanoylglycerol -> 2 H plus + CMP + Dianteisoheptadecanoylphosphatidylserine | cytosol_0 | - | - | -
anteisoheptadecanoyl CDPdiacylglycerol sn glycerol 3 phosphate 3 phosphatidyltransferase | Glycerol 3 phosphate + CDP 1 2 dianteisoheptadecanoylglycerol <-> CMP + Dianteisoheptadecanoylphosphatidylglycerophosphate | cytosol_0 | - | - | -
anteisoheptadecanoyl Phosphatidylglycerophosphate phosphohydrolase | H2O + Dianteisoheptadecanoylphosphatidylglycerophosphate -> H plus + Phosphate + Dianteisoheptadecanoylphosphatidylglycerol | cytosol_0 | - | - | -
CDP diacylglycerol synthetase n C18 1 | CTP + 1 2 dioctadec 11 enoyl sn glycerol 3 phosphate -> PPi + H plus + CDP 1 2 dioctadec 11 enoylglycerol | cytosol_0 | - | - | -
Phosphatidylglycerol synthase n C18 1 | Glycerol 3 phosphate + CDP 1 2 dioctadec 11 enoylglycerol <-> CMP + Phosphatidylglycerophosphate dioctadec 11 enoyl | cytosol_0 | - | - | -
phosphatidylglycerol phosphate phosphatase periplasm n C18 1 | H2O + Phosphatidylglycerophosphate dioctadec 11 enoyl -> H plus + Phosphate + Phosphatidylglycerol dioctadec 11 enoyl | cytosol_0 | - | - | -
Phosphatidylserine syntase n C18 1 | L Serine + CDP 1 2 dioctadec 11 enoylglycerol -> 2 H plus + CMP + phosphatidylserine dioctadec 11 enoyl | cytosol_0 | - | - | -
isopentadecanoyl phosphatidate cytidylyltransferase | CTP + 1 2 diisopentadecanoyl sn glycerol 3 phosphate -> PPi + H plus + CDP 1 2 diisopentadecanoylglycerol | cytosol_0 | - | - | -
isopentadecanoyl CDPdiacylglycerol sn glycerol 3 phosphate 3 phosphatidyltransferase | Glycerol 3 phosphate + CDP 1 2 diisopentadecanoylglycerol <-> CMP + Diisopentadecanoylphosphatidylglycerophosphate | cytosol_0 | - | - | -
isopentadecanoyl Phosphatidylglycerophosphate phosphohydrolase | H2O + Diisopentadecanoylphosphatidylglycerophosphate -> H plus + Phosphate + Diisopentadecanoylphosphatidylglycerol | cytosol_0 | - | - | -
isopentadecanoyl CDPdiacylglycerol serine O phosphatidyltransferase | L Serine + CDP 1 2 diisopentadecanoylglycerol -> 2 H plus + CMP + Diisopentadecanoylphosphatidylserine | cytosol_0 | - | - | -
isoheptadecanoyl phosphatidate cytidylyltransferase | CTP + 1 2 diisoheptadecanoyl sn glycerol 3 phosphate -> PPi + H plus + CDP 1 2 diisoheptadecanoylglycerol | cytosol_0 | - | - | -
isoheptadecanoyl CDPdiacylglycerol serine O phosphatidyltransferase | L Serine + CDP 1 2 diisoheptadecanoylglycerol -> 2 H plus + CMP + Diisoheptadecanoylphosphatidylserine | cytosol_0 | - | - | -
isoheptadecanoyl CDPdiacylglycerol sn glycerol 3 phosphate 3 phosphatidyltransferase | Glycerol 3 phosphate + CDP 1 2 diisoheptadecanoylglycerol <-> CMP + Diisoheptadecanoylphosphatidylglycerophosphate | cytosol_0 | - | - | -
isoheptadecanoyl Phosphatidylglycerophosphate phosphohydrolase | H2O + Diisoheptadecanoylphosphatidylglycerophosphate -> H plus + Phosphate + Diisoheptadecanoylphosphatidylglycerol | cytosol_0 | - | - | -
CTP diphosphohydrolase diphosphate forming | H2O + CTP -> PPi + 2 H plus + CMP | cytosol_0 | - | - | -
RXN 13329c | NH3 + Glyoxalate -> H2O + Iminoglycine | cytosol_0 | - | - | -
Gly Try aminopeptidase | H2O + Gly Tyr <-> Glycine + L Tyrosine | cytosol_0 | - | - | -
RXN0 6983c | H2O + Gly Gln <-> Glycine + L Glutamine | cytosol_0 | - | - | -
Gly Cys aminopeptidase | H2O + Gly Cys <-> Glycine + L Cysteine | cytosol_0 | - | - | -
Gly Leu aminopeptidase | H2O + Gly Leu <-> Glycine + L Leucine | cytosol_0 | - | - | -
L cysteinylglycine dipeptidase | H2O + Cys Gly <-> Glycine + L Cysteine | cytosol_0 | - | - | -
5 Phospho D ribosylamine glycine ligase ADP forming | ATP + Glycine + 5 Phosphoribosylamine -> H plus + ADP + Phosphate + GAR | cytosol_0 | - | - | -
methionyl aminopeptidase | H2O + gly asn L <-> Glycine + L Asparagine | cytosol_0 | - | - | -
glycine oxidase | Glycine + O2 -> H2O2 + Iminoglycine | cytosol_0 | - | - | -
L Asparagine amidohydrolase | H2O + L Asparagine -> L Aspartate + NH3 | cytosol_0 | - | - | -
L Aspartic acid oxygen oxidoreductase deaminating | H2O + L Aspartate + O2 -> Oxaloacetate + NH3 + H2O2 | cytosol_0 | - | - | -
propanoyl CoA oxaloacetate C propanoyltransferase thioester hydrolysing 1 carboxyethyl forming | H2O + Oxaloacetate + Propionyl CoA -> H plus + CoA + 2 Methylcitrate | cytosol_0 | - | - | -
ATP L aspartate 4 phosphotransferase | ATP + L Aspartate <-> ADP + 4 Phospho L aspartate | cytosol_0 | - | - | -
IMP L aspartate ligase GDP forming | IMP + L Aspartate + GTP -> 2 H plus + Phosphate + GDP + Adenylosuccinate | cytosol_0 | - | - | -
1 5 Phosphoribosyl 5 amino 4 carboxyimidazole L aspartate ligase ADP forming | ATP + L Aspartate + 5 Phosphoribosyl 4 carboxy 5 aminoimidazole -> H plus + ADP + Phosphate + SAICAR | cytosol_0 | - | - | -
carbamoyl phosphate L aspartate carbamoyltransferase | L Aspartate + Carbamoylphosphate -> H plus + Phosphate + N Carbamoyl L aspartate | cytosol_0 | - | - | -
L aspartate oxygen oxidoreductase | L Aspartate + O2 -> H plus + H2O2 + Iminoaspartate | cytosol_0 | - | - | -
L Aspartate ammonia lyase | L Aspartate <-> Fumarate + NH3 | cytosol_0 | - | - | -
4 Phosphopantothenate L cysteine ligase | ATP + L Cysteine + 4 phosphopantothenate -> PPi + 2 H plus + AMP + R 4 Phosphopantothenoyl L cysteine | cytosol_0 | - | - | -
biotin synthase | L Cysteine + 2 S Adenosyl L methionine + Dethiobiotin -> L Alanine + 2 L Methionine + 2 5 Deoxyadenosine + BIOT | cytosol_0 | - | - | -
RXN0 6978c | H2O + Ala His <-> L Alanine + L Histidine | cytosol_0 | - | - | -
biotin CoA ligase AMP forming | ATP + BIOT -> PPi + Biotinyl 5 AMP | cytosol_0 | - | - | -
Xanthosine 5 phosphate L glutamine amido ligase AMP forming | ATP + H2O + XMP + L Glutamine -> PPi + 3 H plus + AMP + L Glutamate + GMP | cytosol_0 | - | - | -
Tetrahydrofolate L glutamate gamma ligase ADP forming | ATP + L Glutamate + Tetrahydrofolate -> H plus + ADP + Phosphate + THF L glutamate | cytosol_0 | - | - | -
O Phospho 4 hydroxy L threonine 2 oxoglutarate aminotransferase | 2 Oxoglutarate + 4 Phosphonooxy threonine <-> L Glutamate + 2 Oxo 3 hydroxy 4 phosphobutanoate | cytosol_0 | - | - | -
Guanosine 5 monophosphate phosphohydrolase | H2O + GMP -> Phosphate + Guanosine | cytosol_0 | - | - | -
Guanosine ribohydrolase | H2O + Guanosine <-> D Ribose + Guanine | cytosol_0 | - | - | -
GMP diphosphate 5 phospho alpha D ribosyltransferase | PRPP + Guanine -> PPi + H plus + GMP | cytosol_0 | - | - | -
5 phosphoribosylamine diphosphate phospho alpha D ribosyltransferase glutamate amidating | PRPP + H2O + L Glutamine -> PPi + H plus + L Glutamate + 5 Phosphoribosylamine | cytosol_0 | - | - | -
R05225 | 4 ATP + 4 H2O + 4 L Glutamine + Adenosyl cobyrinate diamide -> 4 H plus + 4 ADP + 4 Phosphate + 4 L Glutamate + Adenosylcobyric acid | cytosol_0 | - | - | -
adenosylcobyric acid R 1 aminopropan 2 ol ligase ADP forming | ATP + Adenosylcobyric acid + 1 Aminopropan 2 ol -> H plus + ADP + Phosphate + Adenosyl cobinamide | cytosol_0 | - | - | -
R06558 | GTP + Adenosyl cobinamide -> H plus + GDP + Adenosyl cobinamide phosphate | cytosol_0 | - | - | -
R05222 | GTP + Adenosyl cobinamide phosphate -> PPi + H plus + Adenosylcobinamide GDP | cytosol_0 | - | - | -
UTP L glutamine amido ligase ADP forming | ATP + H2O + L Glutamine + UTP -> 2 H plus + ADP + Phosphate + L Glutamate + CTP | cytosol_0 | - | - | -
L Glutamine amidohydrolase | H2O + L Glutamine -> L Glutamate + NH3 | cytosol_0 | - | - | -
hydrogen carbonate L glutamine amido ligase ADP forming carbamate phosphorylating | 2 ATP + H2O + L Glutamine + H2CO3 -> 2 H plus + 2 ADP + Phosphate + L Glutamate + Carbamoylphosphate | cytosol_0 | - | - | -
Carbamoyl phosphate L ornithine carbamoyltransferase | Ornithine + Carbamoylphosphate -> H plus + Phosphate + Citrulline | cytosol_0 | - | - | -
cobyrinate L glutamine amido ligase ADP forming | 2 ATP + 2 H2O + 2 L Glutamine + Cobyrinate -> 2 H plus + 2 ADP + 2 Phosphate + 2 L Glutamate + CobIIyrinate diamide | cytosol_0 | - | - | -
5 Phosphoribosylformylglycinamide L glutamine amido ligase ADP forming | ATP + H2O + L Glutamine + N Formyl GAR -> H plus + ADP + Phosphate + L Glutamate + 5 Phosphoribosylformylglycinamidine | cytosol_0 | - | - | -
2 Formamido N1 5 phosphoribosylacetamidine cyclo ligase ADP forming | ATP + 5 Phosphoribosylformylglycinamidine -> H plus + ADP + Phosphate + AIR | cytosol_0 | - | - | -
5 amino 1 5 phospho D ribosylimidazole carbon dioxide ligase ADP forming | ATP + H2CO3 + AIR -> H plus + ADP + Phosphate + 5 phosphoribosyl 5 carboxyaminoimidazole | cytosol_0 | - | - | -
5 carboxyamino 1 5 phospho D ribosylimidazole carboxymutase | 5 phosphoribosyl 5 carboxyaminoimidazole <-> 5 Phosphoribosyl 4 carboxy 5 aminoimidazole | cytosol_0 | - | - | -
10 Formyltetrahydrofolate 5 phosphoribosyl 5 amino 4 imidazolecarboxamide formyltransferase | 10 Formyltetrahydrofolate + AICAR <-> Tetrahydrofolate + FAICAR | cytosol_0 | - | - | -
5 10 Methylenetetrahydrofolate 3 methyl 2 oxobutanoate hydroxymethyltransferase | H2O + 3 Methyl 2 oxobutanoate + 5 10 Methylenetetrahydrofolate <-> Tetrahydrofolate + 2 Dehydropantoate | cytosol_0 | - | - | -
IMP 1 2 hydrolase decyclizing | IMP + H2O <-> FAICAR | cytosol_0 | - | - | -
rxn45996 | H2O + 8S 3 8 cyclo 7 8 dihydroguanosine 5 triphosphate <-> PPi + Precursor Z | cytosol_0 | - | - | -
thiocarboxylated molybdopterin synthase cyclic pyranopterin monophosphate sulfurtransferase | Molybdopterin + 2 MPT Synthases -> H2O + Precursor Z + 2 Thiocarboxylated MPT synthases | cytosol_0 | - | - | -
Glycerophosphodiester phosphodiesterase | H2O + Glycerophosphoglycerol -> H plus + Glycerol 3 phosphate + Glycerol | cytosol_0 | - | - | -
sn glycerol 3 phosphate ubiquinone 8 oxidoreductase | Ubiquinone 8 + Glycerol 3 phosphate -> Ubiquinol 8 + Glycerone phosphate | cytosol_0 | - | - | -
glycerol 3 phosphate dehydrogenase menaquinone 8 | Glycerol 3 phosphate + Menaquinone 8 -> Glycerone phosphate + Menaquinol 8 | cytosol_0 | - | - | -
anteisopentadecanoyl glycerol 3 phosphate O acyltransferase | Glycerol 3 phosphate + fa4coa -> CoA + 1 anteisopentadecanoyl sn glycerol 3 phosphate | cytosol_0 | - | - | -
anteisopentadecanoyl 1 acylglycerol 3 phosphate O acyltransferase | fa4coa + 1 anteisopentadecanoyl sn glycerol 3 phosphate -> H plus + CoA + 1 2 dianteisopentadecanoyl sn glycerol 3 phosphate | cytosol_0 | - | - | -
anteisopentadecanoyl Diacylglycerol kinase | ATP + 1 2 Dianteisopentadecanoyl sn glycerol <-> ADP + 1 2 dianteisopentadecanoyl sn glycerol 3 phosphate | cytosol_0 | - | - | -
isoheptadecanoyl glycerol 3 phosphate O acyltransferase | Glycerol 3 phosphate + fa11coa -> CoA + 1 isoheptadecanoyl sn glycerol 3 phosphate | cytosol_0 | - | - | -
isoheptadecanoyl 1 acylglycerol 3 phosphate O acyltransferase | fa11coa + 1 isoheptadecanoyl sn glycerol 3 phosphate -> H plus + CoA + 1 2 diisoheptadecanoyl sn glycerol 3 phosphate | cytosol_0 | - | - | -
isoheptadecanoyl Diacylglycerol kinase | ATP + 1 2 Diisoheptadecanoyl sn glycerol <-> ADP + 1 2 diisoheptadecanoyl sn glycerol 3 phosphate | cytosol_0 | - | - | -
Phosphatidylglycerol synthase n C16 0 | Glycerol 3 phosphate + CDP 1 2 dihexadecanoylglycerol <-> CMP + Phosphatidylglycerophosphate dihexadecanoyl | cytosol_0 | - | - | -
phosphatidylglycerol phosphate phosphatase periplasm n C16 0 | H2O + Phosphatidylglycerophosphate dihexadecanoyl -> H plus + Phosphate + Phosphatidylglycerol dihexadecanoyl | cytosol_0 | - | - | -
isopentadecanoyl glycerol 3 phosphate O acyltransferase | Glycerol 3 phosphate + fa3coa -> CoA + 1 isopentadecanoyl sn glycerol 3 phosphate | cytosol_0 | - | - | -
isopentadecanoyl 1 acylglycerol 3 phosphate O acyltransferase | fa3coa + 1 isopentadecanoyl sn glycerol 3 phosphate -> H plus + CoA + 1 2 diisopentadecanoyl sn glycerol 3 phosphate | cytosol_0 | - | - | -
isopentadecanoyl Diacylglycerol kinase | ATP + 1 2 Diisopentadecanoyl sn glycerol <-> ADP + 1 2 diisopentadecanoyl sn glycerol 3 phosphate | cytosol_0 | - | - | -
acyl CoA sn glycerol 3 phosphate 1 O acyltransferase | Glycerol 3 phosphate + strcoa -> CoA + 1 octadecanoyl sn glycerol 3 phosphate | cytosol_0 | - | - | -
glycerol 3 phosphate acyltransferase C12 0 | Glycerol 3 phosphate + Dodecanoyl ACP -> ACP + 1 dodecanoyl sn glycerol 3 phosphate | cytosol_0 | - | - | -
Phosphatidylglycerol synthase n C18 0 | Glycerol 3 phosphate + CDP 1 2 dioctadecanoylglycerol <-> CMP + Phosphatidylglycerophosphate dioctadecanoyl | cytosol_0 | - | - | -
phosphatidylglycerol phosphate phosphatase periplasm n C18 0 | H2O + Phosphatidylglycerophosphate dioctadecanoyl -> H plus + Phosphate + Phosphatidylglycerol dioctadecanoyl | cytosol_0 | - | - | -
stearoyl cardiolipin synthase | 2 Phosphatidylglycerol dioctadecanoyl -> Glycerol + Stearoylcardiolipin B subtilis | cytosol_0 | - | - | -
ATP glycerol 3 phosphotransferase | ATP + Glycerol -> H plus + ADP + Glycerol 3 phosphate | cytosol_0 | - | - | -
isotetradecanoyl glycerol 3 phosphate O acyltransferase | Glycerol 3 phosphate + fa1coa -> CoA + 1 isotetradecanoyl sn glycerol 3 phosphate | cytosol_0 | - | - | -
isotetradecanoyl 1 acylglycerol 3 phosphate O acyltransferase | fa1coa + 1 isotetradecanoyl sn glycerol 3 phosphate -> H plus + CoA + 1 2 diisotetradecanoyl sn glycerol 3 phosphate | cytosol_0 | - | - | -
isotetradecanoyl Diacylglycerol kinase | ATP + 1 2 Diisotetradecanoyl sn glycerol <-> ADP + 1 2 diisotetradecanoyl sn glycerol 3 phosphate | cytosol_0 | - | - | -
isohexadecanoyl glycerol 3 phosphate O acyltransferase | fa6coa + Glycerol 3 phosphate -> CoA + 1 isohexadecanoyl sn glycerol 3 phosphate | cytosol_0 | - | - | -
isohexadecanoyl 1 acylglycerol 3 phosphate O acyltransferase | fa6coa + 1 isohexadecanoyl sn glycerol 3 phosphate -> H plus + CoA + 1 2 diisohexadecanoyl sn glycerol 3 phosphate | cytosol_0 | - | - | -
anteisoheptadecanoyl glycerol 3 phosphate O acyltransferase | Glycerol 3 phosphate + fa12coa -> CoA + 1 anteisoheptadecanoyl sn glycerol 3 phosphate | cytosol_0 | - | - | -
anteisoheptadecanoyl 1 acylglycerol 3 phosphate O acyltransferase | fa12coa + 1 anteisoheptadecanoyl sn glycerol 3 phosphate -> H plus + CoA + 1 2 dianteisoheptadecanoyl sn glycerol 3 phosphate | cytosol_0 | - | - | -
anteisoheptadecanoyl Diacylglycerol kinase | ATP + 1 2 Dianteisoheptadecanoyl sn glycerol <-> ADP + 1 2 dianteisoheptadecanoyl sn glycerol 3 phosphate | cytosol_0 | - | - | -
Phosphatidylglycerol synthase n C14 0 | Glycerol 3 phosphate + CDP 1 2 ditetradecanoylglycerol <-> CMP + Phosphatidylglycerophosphate ditetradecanoyl | cytosol_0 | - | - | -
phosphatidylglycerol phosphate phosphatase periplasm n C14 0 | H2O + Phosphatidylglycerophosphate ditetradecanoyl -> H plus + Phosphate + Phosphatidylglycerol ditetradecanoyl | cytosol_0 | - | - | -
anaerobic glycerol 3 phosphate dehydrogenase | Glycerol 3 phosphate + 2 Demethylmenaquinone 8 -> Glycerone phosphate + 2 Demethylmenaquinol 8 | cytosol_0 | - | - | -
Phosphatidylglycerol synthase n C16 1 | Glycerol 3 phosphate + CDP 1 2 dihexadec 9 enoylglycerol <-> CMP + Phosphatidylglycerophosphate dihexadec 9 enoyl | cytosol_0 | - | - | -
phosphatidylglycerol phosphate phosphatase periplasm n C16 1 | H2O + Phosphatidylglycerophosphate dihexadec 9 enoyl -> H plus + Phosphate + Phosphatidylglycerol dihexadec 9 enoyl | cytosol_0 | - | - | -
2 acyl glycerophospho glycerol acyltransferase n C16 1 | ATP + hexadecenoate + 2 Acyl sn glycero 3 phosphoglycerol hexadec 9 enoyl -> PPi + H plus + AMP + Phosphatidylglycerol dihexadec 9 enoyl | cytosol_0 | - | - | -
fatty acid CoA ligase hexadecenoate peroxisomal | ATP + CoA + hexadecenoate -> PPi + AMP + Hexadecenoyl CoA | cytosol_0 | - | - | -
2 Isopropylmalate hydro lyase | 2 Isopropylmalate <-> H2O + 2 Isopropylmaleate | cytosol_0 | - | - | -
3 Isopropylmalate hydro lyase | 3 Isopropylmalate <-> H2O + 2 Isopropylmaleate | cytosol_0 | - | - | -
decenoyl acyl carrier protein delta2 trans delta3 cis isomerase | 2E Decenoyl acp <-> cis 3 Decenoyl acyl carrier protein | cytosol_0 | - | - | -
dTTP alpha D glucose 1 phosphate thymidylyltransferase | TTP + Glucose 1 phosphate -> PPi + dTDPglucose | cytosol_0 | - | - | -
dTDPglucose 4 6 hydro lyase | dTDPglucose -> H2O + dTDP 4 oxo 6 deoxy D glucose | cytosol_0 | - | - | -
dTDP 4 dehydro 6 deoxy D glucose 3 5 epimerase | dTDP 4 oxo 6 deoxy D glucose -> dTDP 4 oxo L rhamnose | cytosol_0 | - | - | -
RXN0 5107c | H2O + TTP -> PPi + 2 H plus + dTMP | cytosol_0 | - | - | -
Thymidylate 5 phosphohydrolase | H2O + dTMP -> Phosphate + Thymidine | cytosol_0 | - | - | -
Cytidine 5 monophosphate phosphoribohydrolase | CMP + H2O <-> Cytosine + ribose 5 phosphate | cytosol_0 | - | - | -
XMP pyrophosphate phosphoribosyltransferase | PRPP + XAN -> PPi + H plus + XMP | cytosol_0 | - | - | -
Xanthosine 5 phosphate phosphohydrolase | H2O + XMP -> Phosphate + Xanthosine | cytosol_0 | - | - | -
2 acyl glycerophospho glycerol acyltransferase n C18 1 | ATP + octadecenoate + 2 Acyl sn glycero 3 phosphoglycerol octadec 11 enoyl -> PPi + H plus + AMP + Phosphatidylglycerol dioctadec 11 enoyl | cytosol_0 | - | - | -
2 acyl glycerophospho ethanolamine acyltransferase n C18 1 | ATP + octadecenoate + 2 Acyl sn glycero 3 phosphoethanolamine octadec 11 enoyl -> PPi + H plus + AMP + phosphatidylethanolamine dioctadec 11 enoyl | cytosol_0 | - | - | -
fatty acid CoA ligase octadecenoate | ATP + CoA + octadecenoate -> PPi + AMP + Octadecenoyl CoA | cytosol_0 | - | - | -
p cumic alcohol NAD plus oxidoreductase | H2O + NAD + Betaine aldehyde -> 2 H plus + NADH + BET | cytosol_0 | - | - | -
p Cumic alcohol NADP plus oxidoreductase | H2O + Betaine aldehyde + NADP -> 2 H plus + BET + NADPH | cytosol_0 | - | - | -
murein D D carboxypeptidase murein5px4p periplasm | H2O + two disacharide linked murein units pentapeptide crosslinked tetrapeptide A2pm D ala middle of chain <-> two disacharide linked murein units tetrapeptide corsslinked tetrapeptide A2pm D ala middle of chain + D Alanine | cytosol_0 | - | - | -
murein D D endopeptidase murein4px4p periplasm | H2O + two disacharide linked murein units tetrapeptide corsslinked tetrapeptide A2pm D ala middle of chain <-> two linked disacharide tetrapeptide murein units uncrosslinked middle of chain | cytosol_0 | - | - | -
Tetradecanoyl acyl carrier protein malonyl acyl carrier protein C acyltransferase decarboxylating | Myristoyl ACP + Malonyl acyl carrierprotein -> CO2 + ACP + 3 oxohexadecanoyl acp | cytosol_0 | - | - | -
3R 3 Hydroxypalmitoyl acyl carrier protein NADP plus oxidoreductase | NADP + R 3 hydroxypalmitoyl acyl carrierprotein <-> NADPH + 3 oxohexadecanoyl acp | cytosol_0 | - | - | -
R05075 | Myristoyl ACP + Lauroyl KDO2 lipid IVA -> ACP + kdo2 lipid a | cytosol_0 | - | - | -
2 acyl glycerophospho ethanolamine acyltransferase n C18 0 | ATP + ocdca + 2 Acyl sn glycero 3 phosphoethanolamine n C18 0 -> PPi + H plus + AMP + phosphatidylethanolamine dioctadecanoyl | cytosol_0 | - | - | -
2 acyl glycerophospho glycerol acyltransferase n C18 0 | ATP + ocdca + 2 Acyl sn glycero 3 phosphoglycerol octadecanoyl -> PPi + H plus + AMP + Phosphatidylglycerol dioctadecanoyl | cytosol_0 | - | - | -
acyl coenzyme A ligase | ATP + CoA + ocdca -> PPi + H plus + AMP + strcoa | cytosol_0 | - | - | -
L serine ammonia lyase | L Serine -> Pyruvate + NH3 | cytosol_0 | - | - | -
Phosphatidylserine syntase n C14 0 | L Serine + CDP 1 2 ditetradecanoylglycerol -> 2 H plus + CMP + phosphatidylserine ditetradecanoyl | cytosol_0 | - | - | -
Phosphatidylserine syntase n C16 1 | L Serine + CDP 1 2 dihexadec 9 enoylglycerol -> 2 H plus + CMP + phosphatidylserine dihexadec 9 enoyl | cytosol_0 | - | - | -
Phosphatidylserine syntase n C18 0 | L Serine + CDP 1 2 dioctadecanoylglycerol -> 2 H plus + CMP + phosphatidylserine dioctadecanoyl | cytosol_0 | - | - | -
Phosphatidylserine syntase n C16 0 | L Serine + CDP 1 2 dihexadecanoylglycerol -> 2 H plus + CMP + phosphatidylserine dihexadecanoyl | cytosol_0 | - | - | -
3R 3 hydroxymyristoyl acyl carrier protein UDP 3 O 3R 3 hydroxymyristoyl alpha D glucosamine N acetyltransferase | HMA + UDP 3 O beta hydroxymyristoyl D glucosamine -> ACP + UDP 2 3 bis3 hydroxytetradecanoylglucosamine | cytosol_0 | - | - | -
UDP 2 3 bis3 hydroxytetradecanoylglucosamine 2 3 bis 3 hydroxytetradecanoyl alpha D glucosaminyl 1 phosphate 2 3 bis3 hydroxytetradecanoyl glucosaminyltransferase | UDP 2 3 bis3 hydroxytetradecanoylglucosamine + Lipid X <-> UDP + Lipid A disaccharide | cytosol_0 | - | - | -
ATP 2 3 2 3 tetrakis3 hydroxytetradecanoyl D glucosaminyl beta D 1 6 glucosaminyl alpha phosphate 4 O phosphotransferase | ATP + Lipid A disaccharide -> H plus + ADP + Lipid IVA | cytosol_0 | - | - | -
UDP 2 3 bis3R 3 hydroxymyristoyl alpha D glucosamine 2 3 bis3R 3 hydroxymyristoyl beta D glucosaminyl 1 phosphate phosphohydrolase | H2O + UDP 2 3 bis3 hydroxytetradecanoylglucosamine -> 2 H plus + UMP + Lipid X | cytosol_0 | - | - | -
O3 acetyl L serine hydrogen sulfide 2 amino 2 carboxyethyltransferase | O Acetyl L serine + H2S -> L Cysteine + Acetate | cytosol_0 | - | - | -
5 10 Methylenetetrahydrofolate dUMP C methyltransferase | 5 10 Methylenetetrahydrofolate + dUMP -> dTMP + Dihydrofolate | cytosol_0 | - | - | -
galactosyltransferase I LPS core synthesis | UDP glucose + glucosyl inner core oligosaccharide lipid A -> UDP + galactosyl glucosyl inner core oligosaccharide lipid A | cytosol_0 | - | - | -
Uridine triphosphate pyrophosphohydrolase | H2O + UTP -> PPi + 2 H plus + UMP | cytosol_0 | - | - | -
UTP ammonia ligase ADP forming | ATP + NH3 + UTP -> 2 H plus + ADP + Phosphate + CTP | cytosol_0 | - | - | -
ATP UDP phosphotransferase | ATP + UDP <-> ADP + UTP | cytosol_0 | - | - | -
4 amino 4 deoxychorismate pyruvate lyase | ADC -> ABEE + H plus + Pyruvate | cytosol_0 | - | - | -
2 amino 4 hydroxy 6 hydroxymethyl 7 8 dihydropteridine diphosphate 4 aminobenzoate 2 amino 4 hydroxydihydropteridine 6 methenyltransferase | ABEE + 2 Amino 4 hydroxy 6 hydroxymethyl 7 8 dihydropteridinediphosphate -> PPi + H plus + Dihydropteroate | cytosol_0 | - | - | -
2 amino 4 hydroxy 6 hydroxymethyl 7 8 dihydropteridine 4 aminobenzoate 2 amino 4 hydroxydihydropteridine 6 methenyltransferase | ABEE + 6 hydroxymethyl dihydropterin <-> Dihydropteroate + H2O | cytosol_0 | - | - | -
4 Hydroxyphenylpyruvate oxygen oxidoreductase hydroxylating decarboxylating | O2 + p hydroxyphenylpyruvate -> CO2 + Homogentisate | cytosol_0 | - | - | -
D Glucosamine 1 phosphate 1 6 phosphomutase | D Glucosamine1 phosphate <-> D Glucosamine phosphate | cytosol_0 | - | - | -
diacylglycerol kinase n C18 1 | ATP + 1 2 Diacyl sn glycerol dioctadec 11 enoyl <-> ADP + 1 2 dioctadec 11 enoyl sn glycerol 3 phosphate | cytosol_0 | - | - | -
L threonine ammonia lyase 2 oxobutanoate forming | L Threonine -> NH3 + 2 Oxobutyrate | cytosol_0 | - | - | -
2R 3S 3 methylmalate NAD plus oxidoreductase | NADH + CO2 + 2 Oxobutyrate <-> NAD + D erythro 3 Methylmalate | cytosol_0 | - | - | -
L proline tRNAPro ligase AMP forming | ATP + L Proline + tRNAPro -> PPi + 2 H plus + AMP + L Prolyl tRNAPro | cytosol_0 | - | - | -
proline oxidase | Ubiquinone 8 + L Proline -> H plus + Ubiquinol 8 + 1 Pyrroline 5 carboxylate | cytosol_0 | - | - | -
ATP N acetyl L glutamate 5 phosphotransferase | ATP + N Acetyl L glutamate <-> ADP + n acetylglutamyl phosphate | cytosol_0 | - | - | -
3B05_Kbase.sbml_R_rxn03397_c0 | S Adenosyl L methionine + 2 Octaprenyl 6 methoxy 1 4 benzoquinone -> H plus + S Adenosyl homocysteine + 2 Octaprenyl 3 methyl 6 methoxy 1 4 benzoquinone | cytosol_0 | - | - | -
S adenosylmethione 2 demethylmenaquinone methyltransferase | S Adenosyl L methionine + 2 Demethylmenaquinone 8 -> H plus + S Adenosyl homocysteine + Menaquinone 8 | cytosol_0 | - | - | -
Malate dehydrogenase menaquinone 8 as acceptor | L Malate + Menaquinone 8 -> Oxaloacetate + Menaquinol 8 | cytosol_0 | - | - | -
dihydroorotic acid menaquinone 8 | Menaquinone 8 + S Dihydroorotate -> Menaquinol 8 + Orotate | cytosol_0 | - | - | -
Orotidine 5 phosphate diphosphate phospho alpha D ribosyl transferase | PRPP + Orotate -> PPi + H plus + Orotidylic acid | cytosol_0 | - | - | -
L Lactate dehydrogenase menaquinone | Menaquinone 8 + L Lactate -> Pyruvate + Menaquinol 8 | cytosol_0 | - | - | -
ATP S5 methyl 5 thio D ribose 1 phosphotransferase | ATP + 5 Methylthio D ribose -> H plus + ADP + methylthioribose 1 phosphate | cytosol_0 | - | - | -
5 Methylthio 5 deoxy D ribose 1 phosphate ketol isomerase | methylthioribose 1 phosphate <-> methylthioribulose 1 phosphate | cytosol_0 | - | - | -
S methyl 5 thio D ribulose 1 phosphate hydro lyase | methylthioribulose 1 phosphate -> H2O + 2 3 diketo5 methylthio 1 phosphopentane | cytosol_0 | - | - | -
5 methylthio 2 3 dioxopentyl phosphate phosphohydrolase isomerizing | H2O + 2 3 diketo5 methylthio 1 phosphopentane -> Phosphate + 1 2 dihydroxy 3 keto 5 methylthiopentene | cytosol_0 | - | - | -
1 2 dihydroxy 5 methylthiopent 1 en 3 one oxygen oxidoreductase formate forming | O2 + 1 2 dihydroxy 3 keto 5 methylthiopentene -> 2 H plus + Formate + 4 methylthio 2 oxobutyrate | cytosol_0 | - | - | -
2 3 diketo 5 methylthiopentyl 1 phosphate keto enol isomerase | 2 3 diketo5 methylthio 1 phosphopentane <-> 2 Hydroxy 3 keto 5 methylthiopentenyl 1 phosphate | cytosol_0 | - | - | -
2 hydroxy 5 methylthio 3 oxopent 1 enyl phosphate phosphohydrolase | H2O + 2 Hydroxy 3 keto 5 methylthiopentenyl 1 phosphate -> Phosphate + 1 2 dihydroxy 3 keto 5 methylthiopentene | cytosol_0 | - | - | -
S ribosylhomocysteine lyase | S Ribosylhomocysteine -> Homocysteine + 4 5 dihydroxy 2 3 pentanedione | cytosol_0 | - | - | -
R05146 | Dodecanoyl ACP + kdo2 lipid iva -> ACP + Lauroyl KDO2 lipid IVA | cytosol_0 | - | - | -
1 5 phospho D ribosyl ATP diphosphate phospho alpha D ribosyl transferase | ATP + PRPP -> PPi + H plus + Phosphoribosyl ATP | cytosol_0 | - | - | -
Phosphoribosyl ATP pyrophosphohydrolase | H2O + Phosphoribosyl ATP -> PPi + 2 H plus + Phosphoribosyl AMP | cytosol_0 | - | - | -
1 5 phospho D ribosyl AMP 1 6 hydrolase | H2O + Phosphoribosyl AMP <-> phosphoribosylformiminoaicar phosphate | cytosol_0 | - | - | -
N 5 Phospho D ribosylanthranilate pyrophosphate phosphoribosyl transferase | PRPP + Anthranilate -> PPi + H plus + N 5 phosphoribosyl anthranilate | cytosol_0 | - | - | -
N 5 Phospho beta D ribosylanthranilate ketol isomerase | N 5 phosphoribosyl anthranilate <-> 1 2 carboxyphenylamino 1 deoxyribulose 5 phosphate | cytosol_0 | - | - | -
L Glutamate 5 semialdehyde NAD plus oxidoreductase | H2O + NAD + L Glutamate5 semialdehyde -> 2 H plus + L Glutamate + NADH | cytosol_0 | - | - | -